One subsystem of 41276.4 (emmamglass/ProbioticsAndWomensHealth), a genome-scale metabolic model of Brevundimonas vesicularis: 7 reactions and 3 genes.
The model file names no subsystems; reactions are grouped by the subsystem or pathway that their identifiers have in BiGG, VMH, KEGG or MetaCyc, so a group may be only a fragment of its pathway.
Gene identifiers with a prefix, such as bvc:CEP68_01990, appear to be sequence matches in KEGG and can belong to other species.

- 2 Geranylgeranyl diphosphate => PPi + H+ + Prephytoene diphosphate in the cytosol. Prephytoene-Diphosphate Synthase (EC 2.5.1.32, 2.5.1.99), encoded by bvc:CEP68_01990 or bvc:CEP68_00745.
- Prephytoene diphosphate <=> PPi + 15-cis-Phytoene + H+ in the cytosol. Prephytoene-Diphosphate Synthase (EC 2.5.1.32), encoded by bvc:CEP68_01990 or bvc:CEP68_00745.
- Prephytoene diphosphate <=> Phytoene + PPi + H+ in the cytosol. PSase (EC 2.5.1.32), encoded by bvc:CEP68_01990 or bvc:CEP68_00745.
- delta-Carotene => alpha-Carotene in the cytosol. RXN1F-148 (EC 5.5.1.-, 5.5.1.19), encoded by bvc:CEP68_00755.
- Lycopene => gamma-Carotene in the cytosol. Lycopene Beta-Cyclase (EC 5.5.1.19), encoded by bvc:CEP68_00755.
- Neurosporene => beta-Zeacarotene in the cytosol. RXN-8038 (EC 5.5.1.-, 5.5.1.19), encoded by bvc:CEP68_00755.
- beta-Zeacarotene => 7,8-Dihydro-beta-carotene in the cytosol. Carotenoid Beta-End Group Lyase (Decyclizing) (EC 5.5.1.19), encoded by bvc:CEP68_00755.

Genes: bvc:CEP68_01990, bvc:CEP68_00745, bvc:CEP68_00755

Subsystem: Carotenoid biosynthesis